Bacteroides sp. 9_1_42FAA (cgj-tang/MAMBO_MCMC_run): genome-scale metabolic model of Bacteroides sp.
File Bacteroides_51.xml in the GitHub repository cgj-tang/MAMBO_MCMC_run.

The model has 1192 reactions, 1055 metabolites and 867 genes. Metabolites by compartment: cytosol 947, extracellular 108.
The model file names no subsystems; reactions are grouped by the subsystem or pathway that their identifiers have in BiGG, VMH, KEGG or MetaCyc, so a group may be only a fragment of its pathway.

Subsystems (reactions, genes):
- Exchange and demand reactions: 102, 0
- Glycerophospholipid metabolism: 97, 12
- Cofactor and Prosthetic Group Biosynthesis: 87, 82
- Fatty acid synthesis: 79, 16
- Transport, extracellular: 74, 42
- Nucleotide Salvage Pathway: 61, 34
- Cell Envelope Biosynthesis: 55, 44
- Alternate Carbon Metabolism: 54, 94
- Transport: 42, 42
- Lipopolysaccharide Biosynthesis / Recycling: 27, 11
- Arginine and proline metabolism: 24, 28
- Valine, leucine, and isoleucine metabolism: 22, 14
- Purine and Pyrimidine Biosynthesis: 22, 28
- Cell wall biosynthesis: 20, 2
- Folate Metabolism: 19, 19
- Glycolysis / Gluconeogenesis: 18, 30
- Tyrosine, Tryptophan, and Phenylalanine Metabolism: 17, 19
- Exchange/demand reaction: 17, 107
- Nucleotide interconversion: 15, 11
- Reactions with no subsystem: 15, 16
- Peptide metabolism: 15, 6
- Pentose phosphate pathway: 15, 19
- Histidine metabolism: 14, 15
- Citric Acid Cycle: 13, 13
- Pyrimidine synthesis: 12, 2
- Biotin metabolism: 11, 5
- Pyruvate metabolism: 10, 17
- Alanine and Aspartate Metabolism: 10, 19
- Threonine and Lysine Metabolism: 10, 11
- Oxidative Phosphorylation: 10, 8
- Vitamins and Cofactor Biosynthesis: 8, 7
- Starch and sucrose metabolism: 8, 12
- Porphyrin and chlorophyll metabolism: 8, 9
- Methionine Metabolism: 7, 7
- Glutamate metabolism: 7, 12
- Methionine and cysteine metabolism: 6, 8
- Glycine, serine, alanine, and threonine metabolism: 6, 7
- Membrane Lipid Metabolism: 5, 9
- Aminosugar metabolism: 5, 12
- Cysteine Metabolism: 5, 11
- Vitamin B6 metabolism: 5, 3
- NAD Metabolism: 5, 7
- Glycine and Serine Metabolism: 5, 8
- Lysine metabolism: 4, 1
- Purine catabolism: 4, 1
- Pentose and glucuronate interconversions: 4, 9
- Ubiquinone and other terpenoid-quinone biosynthesis: 4, 3
- Lipopolysaccharide biosynthesis: 4, 4
- Fatty acid activation: 4, 5
- Fructose and mannose metabolism: 4, 7
- Peptidoglycan Metabolism: 4, 3
- Amino Acid Metabolism: 3, 4
- Butanoate metabolism: 3, 5
- Nucleotide Metabolism: 3, 4
- Vitamin B12 metabolism: 3, 3
- Terpenoid backbone biosynthesis: 3, 2
- COA SYNTHESIS: 3, 4
- Inositol phosphate metabolism: 3, 2
- TETRAHYDROBIOPTERIN METABOLISM: 3, 1
- Aminosugars metabolism: 2, 12
- Thiamine metabolism: 2, 2
- Redox Metabolism: 2, 3
- Peptidoglycan biosynthesis: 2, 2
- Phenylalanine, tyrosine and tryptophan biosynthesis: 2, 3
- Plant polysaccharide degradation: 2, 6
- Respiration: 2, 9
- Nitrogen metabolism: 2, 1
- Pyrimidine metabolism: 2, 3
- Glyoxylate and dicarboxylate metabolism: 2, 2
- Folate biosynthesis: 2, 2
- Riboflavin metabolism: 2, 3
- Galactose metabolism: 2, 3
- Purine synthesis: 2, 3
- Glyoxylate Metabolism: 2, 1
- Gluconeogenesis: 2, 1
- Tryptophan metabolism: 2, 2
- Aminobenzoate degradation: 1, 2
- Murein Recycling: 1, 0
- Energy Production and Conversion: 1, 2
- UREA CYCLE: 1, 1
- Selenoamino acid metabolism: 1, 1
- Phosphonate and phosphinate metabolism: 1, 1
- Urea cycle/amino group metabolism: 1, 1
- Alternate Carbon and Nitrogen source, Amines and Polyamines Metabolism: 1, 3
- Fatty Acid Degradation: 1, 5
- Glycine, serine and threonine metabolism: 1, 1
- One carbon pool by folate: 1, 2
- Alternate Carbon and Nitrogen source, Dipeptide Metabolism: 1, 6
- Amino acids and related molecules: 1, 1
- Phenylalanine metabolism: 1, 1
- Methylglyoxal Metabolism: 1, 1
- Tyrosine metabolism: 1, 1
- Anaplerotic Reactions: 1, 1
- Propanoate metabolism: 1, 2
- Oxidoreduction of electron transfer metabolites: 1, 11
- Nucleotides and nucleic acids: 1, 1
- Nicotinate and nicotinamide metabolism: 1, 0
- Purine metabolism: 1, 1
- Vitamin B2 metabolism: 1, 3
- aminophosphonate metabolism: 1, 1
- TCA cycle: 1, 2
- Cofactor biosynthesis: Vitamin B12: 1, 1
- Central Metabolism: 1, 1
- CoA Biosynthesis: 1, 1
- Raffinose Metabolism: 1, 1
- LIPOATE METABOLISM: 1, 1
- Nucleotides: 1, 2
- ROS Detoxification: 1, 1
- Cofactor and Prosthetic Group Metabolism: 1, 3
- Sulfur metabolism: 1, 1
- Ubiquinone Biosynthesis: 1, 1

Biomass reaction biomass0: 0.0078094 acyl carrier protein + 0.029088 Peptidoglycan polymer (n subunits) + 0.50006 L-alanine + 0.0078094 S-Adenosyl-L-methionine + 0.28827 L-argininium(1+) + 0.23468 L-asparagine + 0.23468 L-aspartate(1-) + 40.1701 ATP + 0.0078094 calcium(2+) + 0.0078094 Chloride + 0.0078094 Coenzyme A + 0.0078094 Co2+ + 0.029088 core oligosaccharide lipid A + 0.12988 CTP + 0.0078094 Cu2+ + 0.08898 L-cysteine + 0.011747 dATP + 0.011747 dCTP + 0.011747 dGTP + DNA replication + 0.011747 dTTP + 0.0078094 Flavin adenine dinucleotide oxidized + 0.0078094 Fe2+ + 0.0078094 Fe3+ + 0.25601 L-glutamine + 0.25601 L-glutamate(1-) + 0.5958 Glycine + 0.2091 GTP + 34.7965 Water + 0.092623 L-histidine + 0.28255 L-isoleucine + 0.0078094 potassium + 0.43866 L-leucine + 0.33355 L-lysinium(1+) + 0.14934 L-methionine + 0.0078094 magnesium + 0.0078094 Mn2+ + 0.0078094 Nicotinamide adenine dinucleotide + 0.0078094 Nicotinamide adenine dinucleotide phosphate + 0.18056 L-phenylalanine + 0.21543 L-proline + Protein biosynthesis + 0.0078094 Pyridoxal 5'-phosphate + 0.0078094 Riboflavin + RNA transcription + 0.2097 L-serine + 0.0078094 sulfate + 0.24665 L-threonine + 0.055157 L-tryptophan + 0.13425 L-tyrosine + 0.029088 Undecaprenyl diphosphate + 0.14027 UTP + 0.4116 L-valine + 0.0078094 Zinc => 0.029088 Peptidoglycan polymer (n-1 subunits) + 40 ADP + 0.0078094 apoprotein + Produced biomass + 40 proton + 39.9922 hydrogenphosphate + 0.6024 Diphosphate